665950.0 (lanl/friendlyNets): Lysine biosynthesis
Organism: Lachnospiraceae bacterium 3_1_46FAA
14 reactions and 8 genes.
The model file names no subsystems; reactions are grouped by the subsystem or pathway that their identifiers have in BiGG, VMH, KEGG or MetaCyc, so a group may be only a fragment of its pathway.

1. L-aspartate-4-semialdehyde hydro-lyase [adding pyruvate and cyclizing; (2S,4S)-4-hydroxy-2,3,4,5-tetrahydrodipicolinate-forming] (rxn40037_c0), EC 4.3.3.7
   Pyruvate + L-Aspartate4-semialdehyde ⇌ (2S,4S)-4-Hydroxy-2,3,4,5-tetrahydrodipicolinate + H2O + H+  (cytosol)
   Genes: EGG80731.1

2. 2,3,4,5-tetrahydrodipicolinate:NADP+ 4-oxidoreductase (rxn39452_c0)
   H2O + NADP + tetrahydrodipicolinate ⇌ NADPH + H+ + (2S,4S)-4-Hydroxy-2,3,4,5-tetrahydrodipicolinate  (cytosol)
   Genes: EGG82473.1

3. 2,3,4,5-tetrahydrodipicolinate:NAD+ 4-oxidoreductase (rxn39451_c0), EC 1.17.1.8
   H2O + NAD + tetrahydrodipicolinate ⇌ NADH + H+ + (2S,4S)-4-Hydroxy-2,3,4,5-tetrahydrodipicolinate  (cytosol)
   Genes: EGG82473.1

4. LL-2,6-Diaminoheptanedioate 2-epimerase (rxn01974_c0), EC 5.1.1.7
   LL-2,6-Diaminopimelate ⇌ meso-2,6-Diaminopimelate  (cytosol)
   Genes: EGG87047.1

5. UDP-N-acetylmuramoyl-L-alanyl-D-glutamate:(L)-meso-2,6-diaminoheptanedioate gamma-ligase (ADP-forming) (rxn02011_c0), EC 6.3.2.13
   UDP-N-acetylmuramoyl-L-alanyl-D-glutamate + ATP + meso-2,6-Diaminopimelate → UDP-N-acetylmuramoyl-L-alanyl-D-gamma-glutamyl-meso-2-6-diaminopimelate + ADP + Phosphate + H+  (cytosol)
   Genes: EGG87973.1

6. UDP-N-acetylmuramoyl-L-alanyl-D-glutamyl-meso-2,6-diaminoheptanedioate:D-alanyl-D-alanine ligase(ADP-forming) (rxn03164_c0), EC 6.3.2.10, 6.3.2.15
   ATP + Ala-Ala + UDP-N-acetylmuramoyl-L-alanyl-D-gamma-glutamyl-meso-2-6-diaminopimelate → ADP + Phosphate + H+ + UDP-N-acetylmuramoyl-L-alanyl-D-glutamyl-6-carboxy-L-lysyl-D-alanyl- D-alanine  (cytosol)
   Genes: EGG83213.1

7. meso-2,6-diaminoheptanedioate:NADP+ oxidoreductase (deaminating) (rxn01991_c0), EC 1.4.1.16
   H2O + NADP + meso-2,6-Diaminopimelate ⇌ L-2-Amino-6-oxopimelate + NADPH + NH3 + H+  (cytosol)
   Genes: EGG80750.1

8. rxn03012 (rxn03012_c0), EC 3.5.99.-
   L-2-Amino-6-oxopimelate → H2O + H+ + tetrahydrodipicolinate  (cytosol)

9. 2,3,4,5-Tetrahydrodipicolinate:NADP+ oxidoreductase (rxn02929_c0), EC 1.3.1.26
   NADP + tetrahydrodipicolinate ⇌ NADPH + H+ + Dihydrodipicolinate  (cytosol)
   Genes: EGG82473.1

10. Acetyl-CoA:L-2,3,4,5-tetrahydrodipicolinate N2-acetyltransferase (rxn03030_c0), EC 2.3.1.89
   H2O + Acetyl-CoA + tetrahydrodipicolinate → CoA + L-2-Acetamido-6-oxopimelate  (cytosol)

11. Acetyl-L,L-diaminopimelate aminotransferase (rxn03086_c0), EC 2.6.1.-
   L-2-Acetamido-6-oxopimelate + L-Glutamate → N-acetyl-LL-2,6-diaminopimelate + 2-Oxoglutarate  (cytosol)

12. LL-2,6-diaminoheptanedioate:2-oxoglutarate aminotransferase (rxn07441_c0), EC 2.6.1.83
   2-Oxoglutarate + LL-2,6-Diaminopimelate → tetrahydrodipicolinate + H2O + L-Glutamate + H+  (cytosol)
   Genes: EGG88457.1

13. N6-Acetyl-LL-2,6-diaminoheptanedioate amidohydrolase (rxn01972_c0), EC 3.5.1.47
   H2O + N-acetyl-LL-2,6-diaminopimelate → Acetate + LL-2,6-Diaminopimelate  (cytosol)

14. meso-2,6-diaminoheptanedioate carboxy-lyase (L-lysine-forming) (rxn00313_c0), EC 4.1.1.20
   H+ + meso-2,6-Diaminopimelate → CO2 + L-Lysine  (cytosol)
   Genes: EGG84964.1